A KEGG organism pathway
Organism: Sulfidibacter corallicola (Prokaryotes > Bacteria > Acidobacteriota > Sulfidibacter)
Genes are placed on KEGG's reference pathway by orthology. The organism may not use every step.

Reaction sequence 1:
1. Nitrate => Nitrite. Nitrite + Acceptor + H2O <=> Nitrate + Reduced acceptor (R00798, EC 1.7.99.-). Catalysed by assimilatory nitrate reductase catalytic subunit: J3U87_02060; nitrate reductase (cytochrome): J3U87_02580; nitrate reductase (cytochrome), electron transfer subunit: J3U87_02585.
Alternative to step 1: Nitrate => Nitrite. 2 Ferrocytochrome + Nitrate <=> 2 Ferricytochrome + Nitrite + H2O (R03071, EC 1.9.6.1). Catalysed by nitrate reductase (cytochrome): J3U87_02580.
2. Nitrite => Nitric oxide. Nitric oxide + H2O + Ferricytochrome c <=> Nitrite + Ferrocytochrome c + H+ (R00783, EC 1.7.2.1). Catalysed by nitrite reductase (NO-forming) / hydroxylamine reductase: J3U87_02550. Alternatively: Nitric oxide + H2O + Oxidized azurin <=> Nitrite + Reduced azurin + H+ (R00785, EC 1.7.2.1). Catalysed by nitrite reductase (NO-forming) / hydroxylamine reductase: J3U87_02550.
3. Nitric oxide => Nitrous oxide. 2 Nitric oxide + 2 Ferrocytochrome c + 2 H+ <=> Nitrous oxide + 2 Ferricytochrome c + H2O (R00294, EC 1.7.2.5). Catalysed by nitric oxide reductase subunit C: J3U87_07370, J3U87_31615; nitric oxide reductase subunit B: J3U87_07365, J3U87_23965, J3U87_31620.
4. Nitrous oxide => Nitrogen. Nitrogen + 2 Ferricytochrome c + H2O <=> Nitrous oxide + 2 Ferrocytochrome c + 2 H+ (R02804, EC 1.7.2.4). Catalysed by nitrous-oxide reductase: J3U87_33100.

Reaction sequence 2:
1. Nitrate => Nitrite. Reaction R00798 (J3U87_02060, J3U87_02580, J3U87_02585), as in step 1 of reaction sequence 1. Alternatively: Reaction R03071 (J3U87_02580), as in the alternative to step 1 of reaction sequence 1.
2. Nitrite => Ammonia. Ammonia + 3 NAD+ + 2 H2O <=> Nitrite + 3 NADH + 3 H+ (R00787, EC 1.7.1.4). Catalysed by nitrite reductase [NAD(P)H] small subunit: nirD (J3U87_02055); nitrite reductase [NAD(P)H] large subunit: J3U87_02050. Alternatively: Ammonia + 2 H2O + 6 Ferricytochrome c <=> Nitrite + 6 Ferrocytochrome c + 6 H+ (R05712, EC 1.7.2.2). Catalysed by nitrite reductase (cytochrome c-552): J3U87_23035; cytochrome c nitrite reductase small subunit: nrfH (J3U87_23030).

The pathway described above: Nitrogen cycle - Sulfidibacter corallicola
KEGG pathway scor01310
Class: Pathway map

Modules complete in this genome:
Denitrification, nitrate => nitrogen (M00529)
Assimilatory nitrate reduction, nitrate => ammonia (M00531)
Dissimilatory nitrate reduction, nitrate => ammonia (M00530)
